Glycine, serine and threonine metabolism in Companilactobacillus paralimentarius
Subsystem of Lactobacillus paralimentarius DSM 19674 (Tjmoutinho/Lactobacillus), a genome-scale metabolic model of Companilactobacillus paralimentarius. It holds 13 reactions and 15 genes.
The model file names no subsystems; reactions are grouped by the subsystem or pathway that their identifiers have in BiGG, VMH, KEGG or MetaCyc, so a group may be only a fragment of its pathway.

1. ATP:L-aspartate 4-phosphotransferase, EC 2.7.2.4
   ATP + L-Aspartate <-> ADP + 4-Phospho-L-aspartate  (cytosol)
   Genes: 1423788_._3_._peg_._1424

2. L-Aspartate-4-semialdehyde:NADP+ oxidoreductase (phosphorylating), EC 1.2.1.11
   NADPH + H+ + 4-Phospho-L-aspartate -> NADP + Phosphate + L-Aspartate4-semialdehyde  (cytosol)
   Genes: 1423788_._3_._peg_._1416 or 1423788_._3_._peg_._1416

3. ATP:(R)-glycerate 3-phosphotransferase, EC 2.7.1.31
   ATP + Glycerate <-> ADP + H+ + 3-Phosphoglycerate  (cytosol)
   Genes: 1423788_._3_._peg_._1852

4. L-threonine ammonia-lyase (2-oxobutanoate-forming), EC 4.3.1.19
   L-Threonine -> NH3 + 2-Oxobutyrate  (cytosol)
   Genes: 1423788_._3_._peg_._1351

5. D-Glycerate:NADP+ 2-oxidoreductase, EC 1.1.1.79, 1.1.1.81
   NADP + Glycerate <-> NADPH + H+ + Hydroxypyruvate  (cytosol)
   Genes: 1423788_._3_._peg_._2206 or 1423788_._3_._peg_._2206

6. D-Glycerate:NAD+ 2-oxidoreductase, EC 1.1.1.26, 1.1.1.29, 1.1.1.81
   NAD + Glycerate <-> NADH + H+ + Hydroxypyruvate  (cytosol)
   Genes: 1423788_._3_._peg_._2206 or 1423788_._3_._peg_._2206 or 1423788_._3_._peg_._2206

7. rxn12191, EC 1.1.1.-, 1.1.1.1
   NADP + Choline <-> NADPH + H+ + Betaine aldehyde  (cytosol)
   Genes: 1423788_._3_._peg_._1060 or 1423788_._3_._peg_._1127 or 1423788_._3_._peg_._1518 or 1423788_._3_._peg_._1892 or 1423788_._3_._peg_._1998 or 1423788_._3_._peg_._913

8. choline dehydrogenase, EC 1.1.1.1
   NAD + Choline <-> NADH + H+ + Betaine aldehyde  (cytosol)
   Genes: 1423788_._3_._peg_._1060 or 1423788_._3_._peg_._1127 or 1423788_._3_._peg_._1518 or 1423788_._3_._peg_._1892 or 1423788_._3_._peg_._1998 or 1423788_._3_._peg_._913

9. S-Adenosyl-L-methionine:glycine N-methyltransferase, EC 2.1.1.156, 2.1.1.162, 2.1.1.20
   S-Adenosyl-homocysteine + H+ + Sarcosine -> S-Adenosyl-L-methionine + Glycine  (cytosol)

10. 5,10-Methylenetetrahydrofolate:glycine hydroxymethyltransferase, EC 2.1.2.1
   H2O + Glycine + 5-10-Methylenetetrahydrofolate <-> L-Serine + Tetrahydrofolate  (cytosol)
   Genes: 1423788_._3_._peg_._1687

11. L-serine ammonia-lyase, EC 4.2.1.13, 4.3.1.17, 4.3.1.19
   L-Serine -> NH3 + Pyruvate  (cytosol)
   Genes: 1423788_._3_._peg_._2368 and 1423788_._3_._peg_._2369

12. S-aminomethyldihydrolipoylprotein:(6S)-tetrahydrofolate aminomethyltransferase (ammonia-forming), EC 2.1.2.10
   Tetrahydrofolate + S-Aminomethyldihydrolipoylprotein -> NH3 + 5-10-Methylenetetrahydrofolate + Dihydrolipolprotein  (cytosol)
   Genes: 1423788_._3_._peg_._1251

13. Trimethylaminoacetate:L-homosysteine S-methyltransferase, EC 2.1.1.5
   Homocysteine + BET -> L-Methionine + Dimethylglycine  (cytosol)

Genes: 1423788_._3_._peg_._2368, 1423788_._3_._peg_._2369, 1423788_._3_._peg_._1424, 1423788_._3_._peg_._1852, 1423788_._3_._peg_._1687, 1423788_._3_._peg_._1416, 1423788_._3_._peg_._1351, 1423788_._3_._peg_._2206, 1423788_._3_._peg_._1060, 1423788_._3_._peg_._1127, 1423788_._3_._peg_._1518, 1423788_._3_._peg_._1892, 1423788_._3_._peg_._1998, 1423788_._3_._peg_._913, 1423788_._3_._peg_._1251